One subsystem of Lactobacillus reuteri strain 609d (Tjmoutinho/Lactobacillus), a genome-scale metabolic model of Limosilactobacillus reuteri: 3 reactions and 2 genes.
The model file names no subsystems; reactions are grouped by the subsystem or pathway that their identifiers have in BiGG, VMH, KEGG or MetaCyc, so a group may be only a fragment of its pathway.

1. rxn03366, EC 1.2.1.-
   H2O + NADP + 5-(2'-Formylethyl)-4,6-dihydroxypicolinate <-> NADPH + 2 H+ + 5-(2'-Carboxyethyl)-4,6-dihydroxypicolinate  (cytosol)
   Genes: 1598_._319_._peg_._2031

2. rxn03365, EC 1.2.1.-
   H2O + NAD + 5-(2'-Formylethyl)-4,6-dihydroxypicolinate <-> NADH + 2 H+ + 5-(2'-Carboxyethyl)-4,6-dihydroxypicolinate  (cytosol)
   Genes: 1598_._319_._peg_._2031

3. Indole-3-acetamide amidohydrolase, EC 3.5.1.4
   H2O + Indole-3-acetamide -> NH3 + Indoleacetate  (cytosol)
   Genes: 1598_._319_._peg_._1324

Subsystem: Tryptophan metabolism